One subsystem of AGORA2 Cronobacter sakazakii ATCC BAA 894, a genome-scale metabolic model of Cronobacter sakazakii ATCC BAA 894, version 2.01: 4 reactions and 2 genes.

- NADH + 2 Nitric oxide + 2 O2 → H+ + NAD+ + 2 Nitrate in the cytosol. nitric oxide dioxygenase (EC 1.14.12.17), encoded by g.683.peg.3567.
- H+ + NADH + Nitrate → H2O + NAD+ + Nitrite in the cytosol. nitrate reductase NADH (EC 1.7.1.1), encoded by 290339.8.peg.1345.
- H+ + NADPH + Nitrate → H2O + NADP+ + Nitrite in the cytosol. nitrate reductase NADPH (EC 1.7.1.3), encoded by 290339.8.peg.1345.
- NADPH + 2 Nitric oxide + 2 O2 → H+ + NADP+ + 2 Nitrate in the cytosol. nitric oxide dioxygenase (EC 1.14.12.17), encoded by g.683.peg.3567.

Genes: g.683.peg.3567, 290339.8.peg.1345

Subsystem: Nitrogen metabolism